One subsystem of AGORA2 Ruminococcus bicirculans ERR2230101, a genome-scale metabolic model of Ruminococcus bicirculans ERR2230101, version 2.01: 11 reactions and 12 genes.

1. ATP phosphoribosyltransferase, EC 2.4.2.17
   ATP + 5-Phospho-alpha-D-ribose 1-diphosphate -> Diphosphate + 1-(5-Phosphoribosyl)-ATP  (cytosol)
   Genes: ERR2230101.contigs.RAST.CDS.2593 or (ERR2230101.contigs.RAST.CDS.2594 and unknown gene)

2. phosphoribosyl-ATP pyrophosphatase, EC 3.6.1.31
   H2O + 1-(5-Phosphoribosyl)-ATP -> H+ + Diphosphate + 1-(5-Phosphoribosyl)-AMP  (cytosol)
   Genes: (ERR2230101.contigs.RAST.CDS.2586 or ERR2230101.contigs.RAST.CDS.2587) and (ERR2230101.contigs.RAST.CDS.2586 or ERR2230101.contigs.RAST.CDS.2587)

3. phosphoribosyl-AMP cyclohydrolase, EC 3.5.4.19
   H2O + 1-(5-Phosphoribosyl)-AMP -> 1-(5-Phosphoribosyl)-5-[(5-phosphoribosylamino)methylideneamino]imidazole-4-carboxamide  (cytosol)
   Genes: (ERR2230101.contigs.RAST.CDS.2587 or ERR2230101.contigs.RAST.CDS.2586) and (ERR2230101.contigs.RAST.CDS.2587 or ERR2230101.contigs.RAST.CDS.2586)

4. 1-(5-phosphoribosyl)-5-[(5-phosphoribosylamino)methylideneamino)imidazole-4-carboxamide isomerase, EC 5.3.1.16
   1-(5-Phosphoribosyl)-5-[(5-phosphoribosylamino)methylideneamino]imidazole-4-carboxamide <-> 5-[(5-phospho-1-deoxyribulos-1-ylamino)methylideneamino]-1-(5-phosphoribosyl)imidazole-4-carboxamide  (cytosol)
   Genes: ERR2230101.contigs.RAST.CDS.1295

5. Imidazole-glycerol-3-phosphate synthase, EC 2.4.2.-
   L-glutamine + 5-[(5-phospho-1-deoxyribulos-1-ylamino)methylideneamino]-1-(5-phosphoribosyl)imidazole-4-carboxamide -> 5-Amino-1-(5-Phospho-D-ribosyl)imidazole-4-carboxamide + D-erythro-1-(Imidazol-4-yl)glycerol 3-phosphate + L-glutamate + H+  (cytosol)
   Genes: ERR2230101.contigs.RAST.CDS.2589 and ERR2230101.contigs.RAST.CDS.2590

6. imidazoleglycerol-phosphate dehydratase, EC 4.2.1.19
   D-erythro-1-(Imidazol-4-yl)glycerol 3-phosphate -> H2O + 3-(Imidazol-4-yl)-2-oxopropyl phosphate  (cytosol)
   Genes: ERR2230101.contigs.RAST.CDS.2591

7. Histidinol-phosphate aminotransferase (EC 2.6.1.9)
   2-Oxoglutarate + L-Histidinol phosphate <-> L-glutamate + 3-(Imidazol-4-yl)-2-oxopropyl phosphate  (cytosol)
   Genes: ERR2230101.contigs.RAST.CDS.304 and unknown gene

8. histidinol-phosphatase, EC 3.1.3.15
   H2O + L-Histidinol phosphate -> L-Histidinol + phosphate  (cytosol)
   Genes: ERR2230101.contigs.RAST.CDS.1134

9. L-histidinol:NAD+ oxidoreductase
   L-Histidinol + NAD+ <-> H+ + L-Histidinal + NADH  (cytosol)
   Genes: ERR2230101.contigs.RAST.CDS.2592

10. L-histidinal:NAD+ oxidoreductase
   H2O + L-Histidinal + NAD+ -> 2 H+ + L-histidine + NADH  (cytosol)
   Genes: ERR2230101.contigs.RAST.CDS.2592

11. Imidazole Acetaldeyde Dehydrogenase, EC 1.2.1.3
   H2O + imidazole-4-acetaldehyde + NAD+ -> 2 H+ + imidazol-4-ylacetate + NADH  (cytosol)
   Genes: ERR2230101.contigs.RAST.CDS.583

Subsystem: Histidine metabolism